Pathway: Microbial metabolism in diverse environments - Bacillus sp. FCW2
KEGG pathway bafc01120
Organism: Bacillus sp. FCW2 (Prokaryotes > Bacteria > Bacilli > Bacillus)
Derived from the reference map by orthology, which does not show that the pathway is active here.
Only part of this genome's gene assignments is listed here.
Class: Pathway map

Pentose phosphate pathway, oxidative phase, glucose-6P => ribulose-5P (module M00006, complete in this genome):
1. beta-D-Glucose 6-phosphate <=> D-Glucono-1,5-lactone 6-phosphate. beta-D-Glucose 6-phosphate + NADP+ <=> D-Glucono-1,5-lactone 6-phosphate + NADPH + H+ (R02736, EC 1.1.1.363, 1.1.1.49). Catalysed by glucose-6-phosphate 1-dehydrogenase: zwf (K3G25_06390). Alternatively: beta-D-Glucose 6-phosphate + NAD+ <=> D-Glucono-1,5-lactone 6-phosphate + NADH + H+ (R10907, EC 1.1.1.363). Catalysed by glucose-6-phosphate 1-dehydrogenase: zwf.
2. D-Glucono-1,5-lactone 6-phosphate <=> 6-Phospho-D-gluconate. D-Glucono-1,5-lactone 6-phosphate + H2O <=> 6-Phospho-D-gluconate (R02035, EC 3.1.1.31). Catalysed by 6-phosphogluconolactonase: K3G25_02230.
3. 6-Phospho-D-gluconate <=> D-Ribulose 5-phosphate. 6-Phospho-D-gluconate + NADP+ <=> D-Ribulose 5-phosphate + CO2 + NADPH + H+ (R01528, EC 1.1.1.44). Catalysed by 6-phosphogluconate dehydrogenase: gndA (K3G25_06385). Alternatively: 6-Phospho-D-gluconate + NAD+ <=> D-Ribulose 5-phosphate + CO2 + NADH + H+ (R10221, EC 1.1.1.343). Catalysed by 6-phosphogluconate dehydrogenase: gndA.

Pentose phosphate pathway, non-oxidative phase, fructose-6P => ribose-5P (module M00007, complete in this genome):
1. D-Fructose 6-phosphate + D-Glyceraldehyde 3-phosphate <=> D-Erythrose 4-phosphate + D-Xylulose 5-phosphate (R01067, EC 2.2.1.1). Catalysed by transketolase: tkt (K3G25_17435).
2. D-Erythrose 4-phosphate + D-Fructose 6-phosphate <=> Sedoheptulose 7-phosphate + D-Glyceraldehyde 3-phosphate. Sedoheptulose 7-phosphate + D-Glyceraldehyde 3-phosphate <=> D-Erythrose 4-phosphate + D-Fructose 6-phosphate (R08575, EC 2.2.1.2). Catalysed by transaldolase: fsa (K3G25_12785).
3. Sedoheptulose 7-phosphate + D-Glyceraldehyde 3-phosphate <=> D-Ribose 5-phosphate + D-Xylulose 5-phosphate (R01641, EC 2.2.1.1). Catalysed by transketolase: tkt.
4. D-Xylulose 5-phosphate <=> D-Ribulose 5-phosphate. D-Ribulose 5-phosphate <=> D-Xylulose 5-phosphate (R01529, EC 5.1.3.1). Catalysed by ribulose-phosphate 3-epimerase: rpe (K3G25_09930).
5. D-Ribulose 5-phosphate <=> D-Ribose 5-phosphate. D-Ribose 5-phosphate <=> D-Ribulose 5-phosphate (R01056, EC 5.3.1.6). Catalysed by ribose 5-phosphate isomerase B: rpiB (K3G25_12685).

Formaldehyde assimilation, ribulose monophosphate pathway (module M00345, complete in this genome):
1. D-Ribulose 5-phosphate + Formaldehyde <=> D-arabino-Hex-3-ulose 6-phosphate (R05338, EC 4.1.2.43). Catalysed by 3-hexulose-6-phosphate synthase: hxlA (K3G25_15465).
2. D-arabino-Hex-3-ulose 6-phosphate <=> D-Fructose 6-phosphate (R05339, EC 5.3.1.27). Catalysed by 6-phospho-3-hexuloisomerase: hxlB (K3G25_15460).
3. D-Fructose 6-phosphate <=> D-Fructose 1,6-bisphosphate. ATP + D-Fructose 6-phosphate <=> ADP + D-Fructose 1,6-bisphosphate (R00756, EC 2.7.1.11). Catalysed by 6-phosphofructokinase 1: pfkA (K3G25_04245).
4. D-Fructose 1,6-bisphosphate <=> D-Glyceraldehyde 3-phosphate. Reaction R01068.

Assimilatory sulfate reduction, sulfate => H2S (module M00176, complete in this genome):
1. Sulfate <=> Adenylyl sulfate. ATP + Sulfate <=> Diphosphate + Adenylyl sulfate (R00529, EC 2.7.7.4). Catalysed by sulfate adenylyltransferase: sat (K3G25_10035).
2. Adenylyl sulfate <=> 3'-Phosphoadenylyl sulfate. ATP + Adenylyl sulfate <=> ADP + 3'-Phosphoadenylyl sulfate (R00509, EC 2.7.1.25). Catalysed by adenylylsulfate kinase: cysC (K3G25_10030).
3. 3'-Phosphoadenylyl sulfate <=> Sulfite. Reaction R02021.
4. Sulfite <=> Hydrogen sulfide. Hydrogen sulfide + 3 NADP+ + 3 H2O <=> Sulfite + 3 NADPH + 3 H+ (R00858, EC 1.8.1.2). Catalysed by sulfite reductase (NADPH) hemoprotein beta-component: cysI (K3G25_13410).

Assimilatory nitrate reduction, nitrate => ammonia (module M00531, complete in this genome):
1. Nitrate <=> Nitrite. Nitrite + Acceptor + H2O <=> Nitrate + Reduced acceptor (R00798, EC 1.7.99.-). Catalysed by nitrate reductase / nitrite oxidoreductase, beta subunit: narH (K3G25_12860); nitrate reductase gamma subunit: narI (K3G25_12850).
2. Nitrite <=> Ammonia. Ammonia + 3 NAD+ + 2 H2O <=> Nitrite + 3 NADH + 3 H+ (R00787, EC 1.7.1.4). Catalysed by nitrite reductase [NAD(P)H] small subunit: nirD (K3G25_15400); nitrite reductase [NAD(P)H] large subunit: nasD (K3G25_15405), nirB (K3G25_15415). Alternatively: Ammonia + 3 NADP+ + 2 H2O <=> Nitrite + 3 NADPH + 3 H+ (R00789, EC 1.7.1.4). Catalysed by nitrite reductase [NAD(P)H] small subunit: nirD; nitrite reductase [NAD(P)H] large subunit: nasD, nirB.

Reductive pentose phosphate cycle (Calvin cycle) (module M00165, partly present):
1. CO2 + D-Ribulose 1,5-bisphosphate <=> 3-Phospho-D-glycerate. Reaction R00024.
2. 3-Phospho-D-glycerate <=> 3-Phospho-D-glyceroyl phosphate. ATP + 3-Phospho-D-glycerate <=> ADP + 3-Phospho-D-glyceroyl phosphate (R01512, EC 2.7.2.3). Catalysed by phosphoglycerate kinase: K3G25_16900.
3. 3-Phospho-D-glyceroyl phosphate <=> D-Glyceraldehyde 3-phosphate. D-Glyceraldehyde 3-phosphate + Orthophosphate + NAD+ <=> 3-Phospho-D-glyceroyl phosphate + NADH + H+ (R01061, EC 1.2.1.12). Catalysed by glyceraldehyde 3-phosphate dehydrogenase (phosphorylating): gap (K3G25_16895).
4. D-Glyceraldehyde 3-phosphate <=> Glycerone phosphate (R01015, EC 5.3.1.1). Catalysed by triosephosphate isomerase (TIM): tpiA (K3G25_16905).
5. D-Glyceraldehyde 3-phosphate + Glycerone phosphate <=> D-Fructose 1,6-bisphosphate. Reaction R01068.
6. D-Fructose 1,6-bisphosphate <=> D-Fructose 6-phosphate. D-Fructose 1,6-bisphosphate + H2O <=> D-Fructose 6-phosphate + Orthophosphate (R00762, EC 3.1.3.11). Catalysed by fructose-1,6-bisphosphatase II: glpX (K3G25_12775).
7. D-Fructose 6-phosphate + D-Glyceraldehyde 3-phosphate <=> D-Erythrose 4-phosphate + D-Xylulose 5-phosphate. Reaction R01067 (tkt), as in step 1 of module M00007.
8. D-Erythrose 4-phosphate + Glycerone phosphate <=> Sedoheptulose 1,7-bisphosphate. Reaction R01829.
9. From the product of step 7: D-Erythrose 4-phosphate + D-Fructose 6-phosphate <=> Sedoheptulose 7-phosphate + D-Glyceraldehyde 3-phosphate. Reaction R08575 (fsa), as in step 2 of module M00007.
10. From the product of step 8: Sedoheptulose 1,7-bisphosphate <=> Sedoheptulose 7-phosphate. Reaction R01845.
11. Sedoheptulose 7-phosphate + D-Glyceraldehyde 3-phosphate <=> D-Ribose 5-phosphate + D-Xylulose 5-phosphate. Reaction R01641 (tkt), as in step 3 of module M00007.
12. D-Ribose 5-phosphate <=> D-Ribulose 5-phosphate. Reaction R01056 (rpiB), as in step 5 of module M00007.
13. From the product of step 11: D-Xylulose 5-phosphate <=> D-Ribulose 5-phosphate. Reaction R01529 (rpe), as in step 4 of module M00007.
14. D-Ribulose 5-phosphate <=> D-Ribulose 1,5-bisphosphate. Reaction R01523.

Reductive citrate cycle (Arnon-Buchanan cycle) (module M00173, partly present):
1. Acetyl-CoA <=> Pyruvate. Reaction R01196 or R10866.
2. Pyruvate <=> Phosphoenolpyruvate. Reaction R00199 or R00206.
3. Phosphoenolpyruvate <=> Oxaloacetate. Reaction R00345.
- Alternative to steps 2-3: Pyruvate <=> Oxaloacetate. ATP + Pyruvate + HCO3- <=> ADP + Orthophosphate + Oxaloacetate (R00344, EC 6.4.1.1). Catalysed by pyruvate carboxylase: pyc (K3G25_03370).
4. Oxaloacetate <=> (S)-Malate. (S)-Malate + NAD+ <=> Oxaloacetate + NADH + H+ (R00342, EC 1.1.1.37). Catalysed by malate dehydrogenase: mdh (K3G25_04305).
5. (S)-Malate <=> Fumarate. (S)-Malate <=> Fumarate + H2O (R01082, EC 4.2.1.2). Catalysed by fumarate hydratase, class II: fumC (K3G25_13635).
6. Fumarate <=> Succinate. Quinone + Succinate <=> Hydroquinone + Fumarate (R02164, EC 1.3.5.1). Catalysed by succinate dehydrogenase flavoprotein subunit: sdhA (K3G25_04630); succinate dehydrogenase iron-sulfur subunit: sdhB (K3G25_04635); succinate dehydrogenase cytochrome b subunit: sdhC (K3G25_04625).
7. Succinate <=> Succinyl-CoA. ATP + Succinate + CoA <=> ADP + Orthophosphate + Succinyl-CoA (R00405, EC 6.2.1.5). Catalysed by succinyl-CoA synthetase alpha subunit: sucD (K3G25_09775); succinyl-CoA synthetase beta subunit: sucC (K3G25_09780).
8. Succinyl-CoA <=> 2-Oxoglutarate. Reaction R01197.
9. 2-Oxoglutarate <=> Isocitrate. Isocitrate + NADP+ <=> 2-Oxoglutarate + CO2 + NADPH + H+ (R00267, EC 1.1.1.42). Catalysed by isocitrate dehydrogenase: icd (K3G25_04300).
10. Isocitrate <=> cis-Aconitate. Isocitrate <=> cis-Aconitate + H2O (R01900, EC 4.2.1.3). Catalysed by aconitate hydratase A / 2-methylisocitrate dehydratase: acnA (K3G25_17380).
11. cis-Aconitate <=> Citrate. Citrate <=> cis-Aconitate + H2O (R01325, EC 4.2.1.3). Catalysed by aconitate hydratase A / 2-methylisocitrate dehydratase: acnA.
12. Citrate <=> (3S)-Citryl-CoA. Reaction R01322.
13. (3S)-Citryl-CoA <=> Oxaloacetate + Acetyl-CoA. Reaction R00354.

Further reactions:
- Acetyl-CoA <=> Malonyl-CoA. ATP + Acetyl-CoA + HCO3- <=> ADP + Orthophosphate + Malonyl-CoA (R00742, EC 6.4.1.2). Catalysed by acetyl-CoA carboxylase carboxyl transferase subunit beta: accD (K3G25_04235).
- Propanoyl-CoA <=> (S)-Methylmalonyl-CoA. ATP + Propanoyl-CoA + HCO3- <=> ADP + Orthophosphate + (S)-Methylmalonyl-CoA (R01859, EC 6.4.1.3). Catalysed by propionyl-CoA carboxylase beta subunit: K3G25_06360.
- (S)-Methylmalonyl-CoA <=> (R)-Methylmalonyl-CoA. (R)-Methylmalonyl-CoA <=> (S)-Methylmalonyl-CoA (R02765, EC 5.1.99.1). Catalysed by methylmalonyl-CoA/ethylmalonyl-CoA epimerase: mce (K3G25_06355).
- Crotonoyl-CoA <=> (S)-3-Hydroxybutanoyl-CoA. (S)-3-Hydroxybutanoyl-CoA <=> Crotonoyl-CoA + H2O (R03026, EC 4.2.1.17). Catalysed by enoyl-CoA hydratase: K3G25_04585.
- (2S)-Ethylmalonyl-CoA <=> (2R)-Ethylmalonyl-CoA (R09979, EC 5.1.99.1). Catalysed by methylmalonyl-CoA/ethylmalonyl-CoA epimerase: mce.
- Oxaloacetate + Acetyl-CoA <=> Citrate. Citrate + CoA <=> Acetyl-CoA + H2O + Oxaloacetate (R00351, EC 2.3.3.5). Catalysed by 2-methylcitrate synthase: citZ (K3G25_04295).
- Isocitrate <=> Oxalosuccinate. Isocitrate + NADP+ <=> Oxalosuccinate + NADPH + H+ (R01899, EC 1.1.1.42). Catalysed by isocitrate dehydrogenase: icd.
- Oxalosuccinate <=> 2-Oxoglutarate. Oxalosuccinate <=> 2-Oxoglutarate + CO2 (R00268, EC 1.1.1.42). Catalysed by isocitrate dehydrogenase: icd.
- 2-Oxoglutarate <=> L-Glutamate. L-Glutamate + NADP+ + H2O <=> 2-Oxoglutarate + Ammonia + NADPH + H+ (R00248, EC 1.4.1.13). Catalysed by glutamate synthase (NADPH) large chain: gltB (K3G25_20030); glutamate synthase (NADPH) small chain: gltD (K3G25_20035).
- 5-Aminopentanoate <=> 5-Oxopentanoate. 5-Aminopentanoate + 2-Oxoglutarate <=> 5-Oxopentanoate + L-Glutamate (R02274, EC 2.6.1.48). Catalysed by 4-aminobutyrate aminotransferase / (S)-3-amino-2-methylpropionate transaminase / 5-aminovalerate transaminase: gabT (K3G25_19505).
- 5-Oxopentanoate <=> Glutarate. 5-Oxopentanoate + NAD+ + H2O <=> Glutarate + NADH + H+ (R02401, EC 1.2.1.20). Catalysed by succinate-semialdehyde dehydrogenase / glutarate-semialdehyde dehydrogenase: gabD (K3G25_19510).
- Glycine <=> L-Serine. 5,10-Methylenetetrahydrofolate + Glycine + H2O <=> Tetrahydrofolate + L-Serine (R00945, EC 2.1.2.1). Catalysed by glycine hydroxymethyltransferase: glyA (K3G25_12675).
- D-Glycerate <=> 2-Phospho-D-glycerate. D-Glycerate + ATP <=> 2-Phospho-D-glycerate + ADP (R08572, EC 2.7.1.165). Catalysed by glycerate 2-kinase: K3G25_20415.
- 2-Phospho-D-glycerate <=> Phosphoenolpyruvate. 2-Phospho-D-glycerate <=> Phosphoenolpyruvate + H2O (R00658, EC 4.2.1.11). Catalysed by enolase 1/2/3: eno (K3G25_16915).
- Acetyl phosphate <=> Acetyl-CoA. Acetyl-CoA + Orthophosphate <=> CoA + Acetyl phosphate (R00230, EC 2.3.1.8). Catalysed by phosphate acetyltransferase: pta (K3G25_13060).
- Acetate <=> Acetyl-CoA. ATP + Acetate + CoA <=> AMP + Diphosphate + Acetyl-CoA (R00235, EC 6.2.1.1). Catalysed by acetyl-CoA synthetase: acsA (K3G25_03980).
- 10-Formyltetrahydrofolate <=> 5,10-Methenyltetrahydrofolate. 5,10-Methenyltetrahydrofolate + H2O <=> 10-Formyltetrahydrofolate + H+ (R01655, EC 3.5.4.9). Catalysed by methylenetetrahydrofolate dehydrogenase (NADP+) / methenyltetrahydrofolate cyclohydrolase: folD (K3G25_06140).
- 5,10-Methenyltetrahydrofolate <=> 5,10-Methylenetetrahydrofolate. 5,10-Methylenetetrahydrofolate + NADP+ <=> 5,10-Methenyltetrahydrofolate + NADPH (R01220, EC 1.5.1.5). Catalysed by methylenetetrahydrofolate dehydrogenase (NADP+) / methenyltetrahydrofolate cyclohydrolase: folD.
- (2R)-3-Sulfolactate <=> 3-Sulfopyruvate. (2R)-3-Sulfolactate + NAD+ <=> 3-Sulfopyruvate + NADH + H+ (R07136, EC 1.1.1.37). Catalysed by malate dehydrogenase: mdh.
- 4-Phospho-L-aspartate <=> L-Aspartate 4-semialdehyde. L-Aspartate 4-semialdehyde + Orthophosphate + NADP+ <=> 4-Phospho-L-aspartate + NADPH + H+ (R02291, EC 1.2.1.11). Catalysed by aspartate-semialdehyde dehydrogenase: asd (K3G25_09445).
- L-Ribulose 5-phosphate <=> D-Xylulose 5-phosphate (R05850, EC 5.1.3.4). Catalysed by L-ribulose-5-phosphate 4-epimerase: araD (K3G25_04465).
- D-Galacturonate <=> D-Tagaturonate (R01983, EC 5.3.1.12). Catalysed by glucuronate isomerase: uxaC (K3G25_01870).
- 3-Oxopropanoate <=> Acetyl-CoA. 3-Oxopropanoate + CoA + NAD+ <=> Acetyl-CoA + CO2 + NADH + H+ (R00705, EC 1.2.1.18, 1.2.1.27). Catalysed by malonate-semialdehyde dehydrogenase (acetylating) / methylmalonate-semialdehyde dehydrogenase: iolA (K3G25_11035).
- 3-Oxopropanoate <=> Acetyl-CoA. 3-Oxopropanoate + CoA + NADP+ <=> Acetyl-CoA + CO2 + NADPH + H+ (R00706, EC 1.2.1.18). Catalysed by malonate-semialdehyde dehydrogenase (acetylating) / methylmalonate-semialdehyde dehydrogenase: iolA.
- Oxaloacetate <=> Phosphoenolpyruvate. ATP + Oxaloacetate <=> ADP + Phosphoenolpyruvate + CO2 (R00341, EC 4.1.1.49). Catalysed by phosphoenolpyruvate carboxykinase (ATP): pckA (K3G25_03615).
- Nitrate <=> Nitrite. Nitrate + Hydroquinone <=> Nitrite + Quinone + H2O (R09497, EC 1.7.5.1). Catalysed by nitrate reductase / nitrite oxidoreductase, beta subunit: narH; nitrate reductase gamma subunit: narI.
- (Z)-But-2-ene-1,2,3-tricarboxylate <=> (2S,3R)-3-Hydroxybutane-1,2,3-tricarboxylate. (2S,3R)-3-Hydroxybutane-1,2,3-tricarboxylate <=> (Z)-But-2-ene-1,2,3-tricarboxylate + H2O (R04425, EC 4.2.1.99). Catalysed by aconitate hydratase A / 2-methylisocitrate dehydratase: acnA.
- Glycolate <=> Glyoxylate. Glycolate + Oxygen <=> Glyoxylate + Hydrogen peroxide (R00475, EC 1.1.3.15). Catalysed by glycolate dehydrogenase FAD-linked subunit: glcD (K3G25_04510).
- Glycolate <=> Glyoxylate. Glycolate + Acceptor <=> Glyoxylate + Reduced acceptor (R00476, EC 1.1.99.14). Catalysed by glycolate dehydrogenase FAD-linked subunit: glcD.
- Pyruvate <=> Phosphoenolpyruvate. ATP + Pyruvate <=> ADP + Phosphoenolpyruvate (R00200, EC 2.7.1.40). Catalysed by pyruvate kinase: pyk (K3G25_04250).
- Pyruvate <=> Acetyl-CoA. Pyruvate + CoA + NAD+ <=> Acetyl-CoA + CO2 + NADH + H+ (R00209, EC 1.2.1.104). Catalysed by pyruvate dehydrogenase E1 component subunit alpha: pdhA (K3G25_03015); pyruvate dehydrogenase E1 component subunit beta: pdhB (K3G25_03020); dihydrolipoyl dehydrogenase: lpdA (K3G25_03030), lpdA (K3G25_06295), lpdA (K3G25_18620).
- Succinate semialdehyde <=> Succinate. Succinate semialdehyde + NAD+ + H2O <=> Succinate + NADH + H+ (R00713, EC 1.2.1.16). Catalysed by succinate-semialdehyde dehydrogenase / glutarate-semialdehyde dehydrogenase: gabD.
- Succinate semialdehyde <=> Succinate. Succinate semialdehyde + NADP+ + H2O <=> Succinate + NADPH + H+ (R00714, EC 1.2.1.16, 1.2.1.79). Catalysed by succinate-semialdehyde dehydrogenase / glutarate-semialdehyde dehydrogenase: gabD.
- L-Glutamate <=> L-Glutamine. 2 L-Glutamate + NADP+ <=> L-Glutamine + 2-Oxoglutarate + NADPH + H+ (R00114, EC 1.4.1.13). Catalysed by glutamate synthase (NADPH) large chain: gltB; glutamate synthase (NADPH) small chain: gltD.
- L-Glutamate <=> 2-Oxoglutarate. L-Glutamate + NAD+ + H2O <=> 2-Oxoglutarate + Ammonia + NADH + H+ (R00243, EC 1.4.1.2). Catalysed by glutamate dehydrogenase: gudB (K3G25_06915).
- 2-Oxoglutarate <=> Succinyl-CoA. 2-Oxoglutarate + CoA + NAD+ <=> Succinyl-CoA + CO2 + NADH + H+ (R08549, EC 1.2.1.105). Catalysed by 2-oxoglutarate dehydrogenase E1 component: sucA (K3G25_08765); dihydrolipoyl dehydrogenase: lpdA; 2-oxoglutarate dehydrogenase E2 component (dihydrolipoamide succinyltransferase): odhB (K3G25_08770).
- 4-Aminobutanoate <=> Succinate semialdehyde. 4-Aminobutanoate + 2-Oxoglutarate <=> Succinate semialdehyde + L-Glutamate (R01648, EC 2.6.1.19). Catalysed by 4-aminobutyrate aminotransferase / (S)-3-amino-2-methylpropionate transaminase / 5-aminovalerate transaminase: gabT.
- L-Glutamyl-tRNA(Glu) <=> (S)-4-Amino-5-oxopentanoate. L-Glutamyl-tRNA(Glu) + NADPH + H+ <=> (S)-4-Amino-5-oxopentanoate + tRNA(Glu) + NADP+ (R04109, EC 1.2.1.70). Catalysed by glutamyl-tRNA reductase: hemA (K3G25_04795).
- 5-Aminolevulinate <=> Porphobilinogen. 2 5-Aminolevulinate <=> Porphobilinogen + 2 H2O (R00036, EC 4.2.1.24). Catalysed by porphobilinogen synthase: hemB (K3G25_04815).
- Porphobilinogen <=> Hydroxymethylbilane. 4 Porphobilinogen + H2O <=> Hydroxymethylbilane + 4 Ammonia (R00084, EC 2.5.1.61). Catalysed by hydroxymethylbilane synthase: hemC (K3G25_04805).
- Hydroxymethylbilane <=> Uroporphyrinogen III. Hydroxymethylbilane <=> Uroporphyrinogen III + H2O (R03165, EC 4.2.1.75). Catalysed by uroporphyrinogen III methyltransferase / synthase: cobA (K3G25_15395).
- Uroporphyrinogen III <=> Precorrin 2. 2 S-Adenosyl-L-methionine + Uroporphyrinogen III <=> 2 S-Adenosyl-L-homocysteine + Precorrin 2 (R03194, EC 2.1.1.107). Catalysed by uroporphyrin-III C-methyltransferase: cobA (K3G25_10025); uroporphyrinogen III methyltransferase / synthase: cobA.
- 3-Phospho-D-glycerate <=> 3-Phosphonooxypyruvate. 3-Phospho-D-glycerate + NAD+ <=> 3-Phosphonooxypyruvate + NADH + H+ (R01513, EC 1.1.1.95). Catalysed by D-3-phosphoglycerate dehydrogenase / 2-oxoglutarate reductase: serA (K3G25_06865).
- Glycerone phosphate <=> Methylglyoxal. Glycerone phosphate <=> Methylglyoxal + Orthophosphate (R01016, EC 4.2.3.3). Catalysed by methylglyoxal synthase: mgsA (K3G25_07160).
- D-Ribose 5-phosphate <=> 5-Phospho-alpha-D-ribose 1-diphosphate. ATP + D-Ribose 5-phosphate <=> AMP + 5-Phospho-alpha-D-ribose 1-diphosphate (R01049, EC 2.7.6.1). Catalysed by ribose-phosphate pyrophosphokinase: K3G25_19775.
- D-Lysine <=> 6-Amino-2-oxohexanoate. D-Lysine + 2-Oxo acid <=> 6-Amino-2-oxohexanoate + D-Amino acid (R02851, EC 2.6.1.21). Catalysed by D-alanine transaminase: dat (K3G25_00510).
- L-Serine <=> O-Acetyl-L-serine. L-Serine + Acetyl-CoA <=> O-Acetyl-L-serine + CoA (R00586, EC 2.3.1.30). Catalysed by serine O-acetyltransferase: cysE (K3G25_19290).
- Hydrogen sulfide + O-Acetyl-L-serine <=> Acetate + L-Cysteine. O-Acetyl-L-serine + Hydrogen sulfide <=> L-Cysteine + Acetate (R00897, EC 2.5.1.47). Catalysed by cysteine synthase: cysK (K3G25_03845), cysK (K3G25_19895).
- L-Serine <=> 5,10-Methylenetetrahydromethanopterin. L-Serine + 5,6,7,8-Tetrahydromethanopterin <=> 5,10-Methylenetetrahydromethanopterin + Glycine + H2O (R09099, EC 2.1.2.1). Catalysed by glycine hydroxymethyltransferase: glyA.
- 2-Phospho-D-glycerate <=> 3-Phospho-D-glycerate (R01518, EC 5.4.2.12). Catalysed by 2,3-bisphosphoglycerate-independent phosphoglycerate mutase: gpmI (K3G25_16910).
- 4-Hydroxybenzoate <=> Phenol. 4-Hydroxybenzoate <=> Phenol + CO2 (R01238, EC 4.1.1.61). Catalysed by vanillate/4-hydroxybenzoate decarboxylase subunit C: bsdC (K3G25_15550).
- Formate <=> CO2. Formate + NAD+ <=> H+ + CO2 + NADH (R00519, EC 1.17.1.9). Catalysed by formate dehydrogenase major subunit: fdhF (K3G25_01810), fdhF (K3G25_05260).
- D-Gluconic acid <=> 6-Phospho-D-gluconate. ATP + D-Gluconic acid <=> ADP + 6-Phospho-D-gluconate (R01737, EC 2.7.1.12). Catalysed by gluconokinase: gntK (K3G25_16845).
- L-Aspartate 4-semialdehyde <=> (2S,4S)-4-Hydroxy-2,3,4,5-tetrahydrodipicolinate. L-Aspartate 4-semialdehyde + Pyruvate <=> (2S,4S)-4-Hydroxy-2,3,4,5-tetrahydrodipicolinate + H2O (R10147, EC 4.3.3.7). Catalysed by 4-hydroxy-tetrahydrodipicolinate synthase: dapA (K3G25_09435).
- (S)-Allantoin <=> Allantoate. (S)-Allantoin + H2O <=> Allantoate (R02425, EC 3.5.2.5). Catalysed by allantoinase: K3G25_13965.
- Urea <=> HCO3- + Ammonia. Urea + 2 H2O <=> HCO3- + 2 Ammonia (R13420, EC 3.5.1.5). Catalysed by urease subunit alpha: ureC (K3G25_12545); urease subunit beta: ureB (K3G25_12550); urease subunit gamma: ureA (K3G25_12555).
- Ammonia <=> L-Glutamine. ATP + L-Glutamate + Ammonia <=> ADP + Orthophosphate + L-Glutamine (R00253, EC 6.3.1.2). Catalysed by glutamine synthetase: glnA (K3G25_09040).
- Allantoate <=> (S)-Ureidoglycine. Allantoate + H2O <=> (S)-Ureidoglycine + Ammonia + CO2 (R02423, EC 3.5.3.9). Catalysed by allantoate deiminase: allC (K3G25_13930).
- D-Glucose 1-phosphate <=> UDP-glucose. UTP + D-Glucose 1-phosphate <=> Diphosphate + UDP-glucose (R00289, EC 2.7.7.9). Catalysed by UTP--glucose-1-phosphate uridylyltransferase: galU (K3G25_12065), galU (K3G25_17135).
- Ethanol <=> Acetaldehyde. Ethanol + NAD+ <=> Acetaldehyde + NADH + H+ (R00754, EC 1.1.1.1). Catalysed by alcohol dehydrogenase, propanol-preferring: adhP (K3G25_08960).
- beta-D-Glucose <=> D-Glucono-1,5-lactone. beta-D-Glucose + NAD+ <=> D-Glucono-1,5-lactone + NADH + H+ (R01520, EC 1.1.1.47). Catalysed by glucose 1-dehydrogenase: K3G25_15185, gdh (K3G25_19520).
- beta-D-Glucose <=> D-Glucono-1,5-lactone. beta-D-Glucose + NADP+ <=> D-Glucono-1,5-lactone + NADPH + H+ (R01521, EC 1.1.1.47). Catalysed by glucose 1-dehydrogenase: K3G25_15185, gdh.
- beta-D-Glucose <=> beta-D-Glucose 6-phosphate. ATP + beta-D-Glucose <=> ADP + beta-D-Glucose 6-phosphate (R01600, EC 2.7.1.2). Catalysed by glucokinase: glcK (K3G25_05875).
- alpha-D-Glucose <=> alpha-D-Glucose 6-phosphate. ATP + alpha-D-Glucose <=> ADP + alpha-D-Glucose 6-phosphate (R01786, EC 2.7.1.2). Catalysed by glucokinase: glcK.
- 2,4,6/3,5-Pentahydroxycyclohexanone <=> 3D-3,5/4-Trihydroxycyclohexane-1,2-dione. 2,4,6/3,5-Pentahydroxycyclohexanone <=> 3D-3,5/4-Trihydroxycyclohexane-1,2-dione + H2O (R02782, EC 4.2.1.44). Catalysed by inosose dehydratase: iolE (K3G25_11055).
- 2-Deoxy-5-keto-D-gluconic acid <=> 2-Deoxy-5-keto-D-gluconic acid 6-phosphate. 2-Deoxy-5-keto-D-gluconic acid + ATP <=> 2-Deoxy-5-keto-D-gluconic acid 6-phosphate + ADP (R05661, EC 2.7.1.92). Catalysed by 5-dehydro-2-deoxygluconokinase: iolC (K3G25_11045).
- 2-Deoxy-5-keto-D-gluconic acid 6-phosphate <=> Glycerone phosphate. 2-Deoxy-5-keto-D-gluconic acid 6-phosphate <=> 3-Oxopropanoate + Glycerone phosphate (R05378, EC 4.1.2.29). Catalysed by 6-phospho-5-dehydro-2-deoxy-D-gluconate aldolase: fba (K3G25_11080).
- Benzoyl phosphate <=> Benzoate. Benzoyl phosphate + H2O <=> Benzoate + Orthophosphate (R01421, EC 3.6.1.7). Catalysed by acylphosphatase: K3G25_18890.
- D-Glucuronate <=> D-Fructuronate (R01482, EC 5.3.1.12). Catalysed by glucuronate isomerase: uxaC.
- L-Homoserine <=> O-Phospho-L-homoserine. ATP + L-Homoserine <=> ADP + O-Phospho-L-homoserine (R01771, EC 2.7.1.39). Catalysed by homoserine kinase: thrB (K3G25_14040).
- O-Phospho-L-homoserine <=> L-Threonine. O-Phospho-L-homoserine + H2O <=> L-Threonine + Orthophosphate (R01466, EC 4.2.3.1). Catalysed by threonine synthase: thrC (K3G25_14035).
- L-Homoserine <=> O-Succinyl-L-homoserine. Succinyl-CoA + L-Homoserine <=> CoA + O-Succinyl-L-homoserine (R01777, EC 2.3.1.46). Catalysed by homoserine O-succinyltransferase/O-acetyltransferase: metA (K3G25_08390).
- 4-Hydroxyphenylacetate <=> 3,4-Dihydroxyphenylacetate. 4-Hydroxyphenylacetate + Oxygen + NADH + H+ <=> 3,4-Dihydroxyphenylacetate + NAD+ + H2O (R02698, EC 1.14.14.9). Catalysed by 4-hydroxyphenylacetate 3-monooxygenase: hpaB (K3G25_14985).
- N-Succinyl-LL-2,6-diaminoheptanedioate <=> LL-2,6-Diaminoheptanedioate. N-Succinyl-LL-2,6-diaminoheptanedioate + H2O <=> Succinate + LL-2,6-Diaminoheptanedioate (R02734, EC 3.5.1.18). Catalysed by succinyl-diaminopimelate desuccinylase: pepV (K3G25_03840).
- LL-2,6-Diaminoheptanedioate <=> meso-2,6-Diaminoheptanedioate (R02735, EC 5.1.1.7). Catalysed by diaminopimelate epimerase: dapF (K3G25_14075).
- meso-2,6-Diaminoheptanedioate <=> L-Lysine. meso-2,6-Diaminoheptanedioate <=> L-Lysine + CO2 (R00451, EC 4.1.1.20). Catalysed by diaminopimelate decarboxylase: lysA (K3G25_06730).
- D-Allose 6-phosphate <=> D-Allulose 6-phosphate (R09030, EC 5.3.1.6). Catalysed by ribose 5-phosphate isomerase B: rpiB.
- 3-Hydroxy-3-(4-methylpent-3-en-1-yl)glutaryl-CoA <=> 7-Methyl-3-oxo-6-octenoyl-CoA. 3-Hydroxy-3-(4-methylpent-3-en-1-yl)glutaryl-CoA <=> 7-Methyl-3-oxo-6-octenoyl-CoA + Acetate (R08090, EC 4.1.3.4). Catalysed by hydroxymethylglutaryl-CoA lyase: K3G25_17115.
- O-Phospho-L-serine <=> 3-Phosphonooxypyruvate. O-Phospho-L-serine + 2-Oxoglutarate <=> 3-Phosphonooxypyruvate + L-Glutamate (R04173, EC 2.6.1.52). Catalysed by phosphoserine aminotransferase: serC (K3G25_00705).
- 2,3,4,5-Tetrahydrodipicolinate <=> (2S,4S)-4-Hydroxy-2,3,4,5-tetrahydrodipicolinate. 2,3,4,5-Tetrahydrodipicolinate + NAD+ + H2O <=> (2S,4S)-4-Hydroxy-2,3,4,5-tetrahydrodipicolinate + NADH + H+ (R04198, EC 1.17.1.8). Catalysed by 4-hydroxy-tetrahydrodipicolinate reductase: dapB (K3G25_07155).
- 2,3,4,5-Tetrahydrodipicolinate <=> (2S,4S)-4-Hydroxy-2,3,4,5-tetrahydrodipicolinate. 2,3,4,5-Tetrahydrodipicolinate + NADP+ + H2O <=> (2S,4S)-4-Hydroxy-2,3,4,5-tetrahydrodipicolinate + NADPH + H+ (R04199, EC 1.17.1.8). Catalysed by 4-hydroxy-tetrahydrodipicolinate reductase: dapB.
- trans-3-Chloro-2-propene-1-ol <=> trans-3-Chloroallyl aldehyde. trans-3-Chloro-2-propene-1-ol + NAD+ <=> trans-3-Chloroallyl aldehyde + NADH + H+ (R05233, EC 1.1.1.1). Catalysed by alcohol dehydrogenase, propanol-preferring: adhP.
- cis-3-Chloro-2-propene-1-ol <=> cis-3-Chloroallyl aldehyde. cis-3-Chloro-2-propene-1-ol + NAD+ <=> cis-3-Chloroallyl aldehyde + NADH + H+ (R05234, EC 1.1.1.1). Catalysed by alcohol dehydrogenase, propanol-preferring: adhP.
- 1-Hydroxymethylnaphthalene <=> 1-Naphthaldehyde. 1-Hydroxymethylnaphthalene + NAD+ <=> 1-Naphthaldehyde + NADH + H+ (R06917, EC 1.1.1.1). Catalysed by alcohol dehydrogenase, propanol-preferring: adhP.
- (2-Naphthyl)methanol <=> 2-Naphthaldehyde. (2-Naphthyl)methanol + NAD+ <=> 2-Naphthaldehyde + NADH + H+ (R06927, EC 1.1.1.1). Catalysed by alcohol dehydrogenase, propanol-preferring: adhP.
- 3-Hydroxy-5-oxohexanoate <=> 3-Hydroxy-5-oxohexanoyl-CoA. 3-Hydroxy-5-oxohexanoate + Acetyl-CoA <=> 3-Hydroxy-5-oxohexanoyl-CoA + Acetate (R07832, EC 2.8.3.8). Catalysed by acetate CoA/acetoacetate CoA-transferase alpha subunit: K3G25_08545.
- scyllo-Inositol <=> 2,4,6/3,5-Pentahydroxycyclohexanone. scyllo-Inositol + NAD+ <=> 2,4,6/3,5-Pentahydroxycyclohexanone + NADH + H+ (R09953, EC 1.1.1.370). Catalysed by scyllo-inositol 2-dehydrogenase (NAD+): iolG (K3G25_01075).
- scyllo-Inositol <=> 2,4,6/3,5-Pentahydroxycyclohexanone. scyllo-Inositol + NADP+ <=> 2,4,6/3,5-Pentahydroxycyclohexanone + NADPH + H+ (R09954, EC 1.1.1.-). Catalysed by scyllo-inositol 2-dehydrogenase (NADP+): K3G25_14610.
- Methanesulfonic acid <=> Sulfite. Methanesulfonic acid + Reduced FMN + Oxygen <=> FMN + Sulfite + H2O + Formaldehyde (R10206, EC 1.14.14.34, 1.14.14.5). Catalysed by alkanesulfonate monooxygenase: ssuD (K3G25_00125).

Other genes on the map:
- prpB (K3G25_06265): methylisocitrate lyase [K03417; EC 4.1.3.30]

Modules complete in this genome:
- Formaldehyde assimilation, ribulose monophosphate pathway (M00345)
- Pentose phosphate pathway, oxidative phase, glucose-6P => ribulose-5P (M00006)
- Pentose phosphate pathway, non-oxidative phase, fructose-6P => ribose-5P (M00007)
- Assimilatory sulfate reduction, sulfate => H2S (M00176)
- Assimilatory nitrate reduction, nitrate => ammonia (M00531)
- Phosphate acetyltransferase-acetate kinase pathway, acetyl-CoA => acetate (M00579)
- Methylcitrate cycle (M00982)
